filtered-Reactions.tbl (DriesClose/Validation-PaRMMoSaHN): L-tyrosine degradation III
Organism: an organism or community that the file does not name
19 reactions and 8 genes.

1. L-Tryptophan:2-oxoglutarate aminotransferase (rxn00483_c0), EC 2.6.1.1, 2.6.1.57, 2.6.1.27
   2-Oxoglutarate + L-Tryptophan <-> L-Glutamate + Indolepyruvate  (cytosol)
   Genes: KMAKEL_08250

2. 5-Hydroxy-L-tryptophan:2-oxoglutarate aminotransferase (rxn01947_c0), EC 2.6.1.1, 2.6.1.57, 2.6.1.27
   2-Oxoglutarate + 5-Hydroxy-L-tryptophan <-> L-Glutamate + 5-Hydroxyindolepyruvate  (cytosol)
   Genes: KMAKEL_08250

3. Ethanol:NAD+ oxidoreductase (rxn00543_c0), EC 1.1.1.1
   NAD + Ethanol <-> H+ + NADH + Acetaldehyde  (cytosol)
   Genes: KMAKEL_11665

4. Glycerol:NAD+ oxidoreductase (rxn00763_c0), EC 1.1.1.1
   NAD + Glycerol <-> H+ + NADH + D-Glyceraldehyde  (cytosol)
   Genes: KMAKEL_02950 or KMAKEL_11665 or KMAKEL_13125

5. Retinol:NAD+ oxidoreductase (rxn01530_c0), EC 1.1.1.1
   NAD + Retinol <-> H+ + NADH + Retinal  (cytosol)
   Genes: KMAKEL_11665

6. Propane-1,3-diol:NAD+ 1-oxidoreductase (rxn01710_c0), EC 1.1.1.1
   H+ + NADH + Propanal <-> NAD + Optal  (cytosol)
   Genes: KMAKEL_07150 or KMAKEL_11665 or KMAKEL_13690 or KMAKEL_18435 or KMAKEL_18440

7. Phenylethylalcohol:NAD+ oxidoreductase (rxn01902_c0), EC 1.1.1.1
   NAD + 2-phenylethanol <-> H+ + NADH + alpha-Tolualdehyde  (cytosol)
   Genes: KMAKEL_11665

8. 4-Hydroxyphenylethanol:NAD+ oxidoreductase (rxn02996_c0), EC 1.1.1.1
   NAD + Tyrosol <-> H+ + NADH + 4-Hydroxyphenylacetaldehyde  (cytosol)
   Genes: KMAKEL_11665

9. rxn03282 (rxn03282_c0), EC 1.1.1.1
   NAD + 5beta-Cholestane-3alpha,7alpha,26-triol <-> H+ + NADH + 3alpha,7alpha-Dihydroxy-5beta-cholestan-26-al  (cytosol)
   Genes: KMAKEL_11665

10. 3,4-Dihydroxyphenylethyleneglycol:NAD+ oxidoreductase (rxn03333_c0), EC 1.1.1.1
   NAD + 3,4-Dihydroxyphenylethyleneglycol <-> H+ + NADH + 3,4-Dihydroxymandelaldehyde  (cytosol)
   Genes: KMAKEL_11665

11. 3-Methylbutanol:NAD(P) oxidoreductase (rxn03955_c0), EC 1.1.1.1
   NAD + Isoamyl alcohol <-> H+ + NADH + 3-Methylbutanal  (cytosol)
   Genes: KMAKEL_11665

12. 1-hydroxymethylnaphthalene:NAD+ oxidoreductase (rxn04726_c0), EC 1.1.1.1
   NAD + 1-Naphthalenemethanol <-> H+ + NADH + 1-Naphthaldehyde  (cytosol)
   Genes: KMAKEL_11665

13. (2-naphthyl)methanol:NAD+ oxidoreductase (rxn04736_c0), EC 1.1.1.1
   NAD + (2-Naphthyl)methanol <-> H+ + NADH + 2-Naphthaldehyde  (cytosol)
   Genes: KMAKEL_11665

14. Trichloroethanol:NAD+ oxidoreductase (rxn04908_c0), EC 1.1.1.1
   H+ + NADH + Chloral hydrate -> H2O + NAD + Trichloroethanol  (cytosol)
   Genes: KMAKEL_11665

15. alcophosphamide:NAD+ oxidoreductase (rxn11809_c0), EC 1.1.1.1
   H+ + NADH + Aldophosphamide <-> NAD + Alcophosphamide  (cytosol)
   Genes: KMAKEL_11665

16. 2-phenyl-1,3-propanediol monocarbamate:NAD+ oxidoreductase (rxn11834_c0), EC 1.1.1.1
   NAD + 2-Phenyl-1,3-propanediol monocarbamate <-> H+ + NADH + 3-Carbamoyl-2-phenylpropionaldehyde  (cytosol)
   Genes: KMAKEL_11665

17. 4-hydroxy-5-phenyltetrahydro-1,3-oxazin-2-one:NAD+ oxidoreductase (rxn11838_c0), EC 1.1.1.1
   NAD + 4-Hydroxy-5-phenyltetrahydro-1,3-oxazin-2-one <-> H+ + NADH + 5-Phenyl-1,3-oxazinane-2,4-dione  (cytosol)
   Genes: KMAKEL_11665

18. trans-3-Chloro-2-propene-1-ol:NAD+ oxidoreductase (rxn14054_c0), EC 1.1.1.1
   NAD + trans-3-Chloro-2-propene-1-ol <-> H+ + NADH + 3-Chloroallyl aldehyde  (cytosol)
   Genes: KMAKEL_11665

19. cis-3-Chloro-2-propene-1-ol:NAD+ oxidoreductase (rxn14089_c0), EC 1.1.1.1
   NAD + cis-3-Chloro-2-propene-1-ol <-> H+ + NADH + cis-3-Chloroallyl aldehyde  (cytosol)
   Genes: KMAKEL_11665

Genes: KMAKEL_08250, KMAKEL_11665, KMAKEL_02950, KMAKEL_13125, KMAKEL_07150, KMAKEL_13690, KMAKEL_18435, KMAKEL_18440